A KEGG organism pathway
Organism: Acidovorax temperans (Prokaryotes > Bacteria > Betaproteobacteria > Acidovorax)
Projected from a reference pathway through KEGG orthologs, so not all of it need apply to this organism.

## Reaction sequence 1
1) Benzene => cis-1,2-Dihydrobenzene-1,2-diol. Benzene + Oxygen + NADH + H+ <=> cis-1,2-Dihydrobenzene-1,2-diol + NAD+ (R03543, EC 1.14.12.3). Catalysed by benzene/toluene/chlorobenzene dioxygenase subunit alpha: PQV96_18710; benzene/toluene/chlorobenzene dioxygenase subunit beta: PQV96_18705; benzene/toluene/chlorobenzene dioxygenase ferredoxin component: PQV96_18700; benzene/toluene/chlorobenzene dioxygenase ferredoxin reductase component: PQV96_18695.
2) cis-1,2-Dihydrobenzene-1,2-diol => Catechol. cis-1,2-Dihydrobenzene-1,2-diol + NAD+ <=> Catechol + NADH + H+ (R00812, EC 1.3.1.19). Catalysed by cis-1,2-dihydrobenzene-1,2-diol/chlorobenzene dihydrodiol dehydrogenase: bphB (PQV96_18690).
3) New starting compound: Toluene => Toluene-cis-dihydrodiol. Toluene + Oxygen + NADH + H+ <=> Toluene-cis-dihydrodiol + NAD+ (R03559, EC 1.14.12.11). Catalysed by benzene/toluene/chlorobenzene dioxygenase subunit alpha: PQV96_18710; benzene/toluene/chlorobenzene dioxygenase subunit beta: PQV96_18705; benzene/toluene/chlorobenzene dioxygenase ferredoxin component: PQV96_18700; benzene/toluene/chlorobenzene dioxygenase ferredoxin reductase component: PQV96_18695.
4) Toluene-cis-dihydrodiol => 2,3-Dihydroxytoluene. Toluene-cis-dihydrodiol + NAD+ <=> 2,3-Dihydroxytoluene + NADH + H+ (R04088, EC 1.3.1.19). Catalysed by cis-1,2-dihydrobenzene-1,2-diol/chlorobenzene dihydrodiol dehydrogenase: bphB.

## Reaction sequence 2 (genes listed for only part of it)
1) Catechol => cis,cis-Muconate. Reaction R00817. No gene is listed for this step.
2) cis,cis-Muconate <=> (S)-5-Oxo-2,5-dihydrofuran-2-acetate (R06989, EC 5.5.1.1). Catalysed by muconate cycloisomerase: PQV96_10465.
3) (S)-5-Oxo-2,5-dihydrofuran-2-acetate <=> 2-Oxo-2,3-dihydrofuran-5-acetate (R06990, EC 5.3.3.4). Catalysed by muconolactone D-isomerase: catC (PQV96_10470).
4) 2-Oxo-2,3-dihydrofuran-5-acetate => 3-Oxoadipate. Reaction R02991. No gene is listed for this step.

## Further reactions
* 2-Hydroxymuconate <=> gamma-Oxalocrotonate (R03966, EC 5.3.2.6). Catalysed by 4-oxalocrotonate tautomerase: PQV96_01475.
* 2-Hydroxy-2,4-pentadienoate => 4-Hydroxy-2-oxopentanoate. 2-Hydroxy-2,4-pentadienoate + H2O <=> 4-Hydroxy-2-oxopentanoate (R02601, EC 4.2.1.80). Catalysed by 2-keto-4-pentenoate hydratase: todJ (PQV96_18680).
* 4-Hydroxy-2-oxopentanoate => Pyruvate + Acetaldehyde. Acetaldehyde + Pyruvate <=> 4-Hydroxy-2-oxopentanoate (R00750, EC 4.1.3.39). Catalysed by 4-hydroxy 2-oxovalerate aldolase: dmpG (PQV96_18670).
* Acetaldehyde => Acetyl-CoA. Acetaldehyde + CoA + NAD+ <=> Acetyl-CoA + NADH + H+ (R00228, EC 1.2.1.10). Catalysed by acetaldehyde dehydrogenase: PQV96_18675.
* 2-Hydroxy-5-methyl-cis,cis-muconate <=> 2-Oxo-5-methyl-cis-muconate (R05389, EC 5.3.2.6). Catalysed by 4-oxalocrotonate tautomerase: PQV96_01475.
* trans-Cinnamate => cis-3-(3-Carboxyethenyl)-3,5-cyclohexadiene-1,2-diol. trans-Cinnamate + Oxygen + NADH + H+ <=> cis-3-(3-Carboxyethenyl)-3,5-cyclohexadiene-1,2-diol + NAD+ (R06783, EC 1.14.12.19). Catalysed by 3-phenylpropionate/trans-cinnamate dioxygenase ferredoxin reductase component: PQV96_06870.
* 2-Hydroxy-5-carboxymethylmuconate semialdehyde => 5-Carboxymethyl-2-hydroxymuconate. 2-Hydroxy-5-carboxymethylmuconate semialdehyde + NAD+ + H2O <=> 5-Carboxymethyl-2-hydroxymuconate + NADH + H+ (R04418, EC 1.1.1.312). Catalysed by 2-hydroxy-4-carboxymuconate semialdehyde hemiacetal dehydrogenase: PQV96_01130.
* 5-Carboxymethyl-2-hydroxymuconate <=> 5-Carboxy-2-oxohept-3-enedioate (R04379, EC 5.3.3.10). Catalysed by 5-carboxymethyl-2-hydroxymuconate isomerase: PQV96_14215.
* 3-Methyl-cis,cis-hexadienedioate <=> 3-Methylmuconolactone (R09229, EC 5.5.1.1). Catalysed by muconate cycloisomerase: PQV96_10465.
* 2-Carboxy-2,5-dihydro-5-oxofuran-2-acetate => 2-Oxo-2,3-dihydrofuran-5-acetate. 2-Carboxy-2,5-dihydro-5-oxofuran-2-acetate <=> 2-Oxo-2,3-dihydrofuran-5-acetate + CO2 (R03470, EC 4.1.1.44). Catalysed by 4-carboxymuconolactone decarboxylase: PQV96_11185.
* 4-Hydroxybenzoate => 3,4-Dihydroxybenzoate. 4-Hydroxybenzoate + Oxygen + NADPH + H+ <=> 3,4-Dihydroxybenzoate + NADP+ + H2O (R01298, EC 1.14.13.2). Catalysed by p-hydroxybenzoate 3-monooxygenase: pobA (PQV96_16285).
* 2,3-Dihydroxytoluene => 2-Hydroxy-6-keto-2,4-heptadienoate. 2,3-Dihydroxytoluene + Oxygen <=> 2-Hydroxy-6-keto-2,4-heptadienoate (R04089, EC 1.13.11.-). Catalysed by 3-methylcatechol 2,3-dioxygenase: bphC (PQV96_18685).
* 2-Hydroxy-6-keto-2,4-heptadienoate => Acetate + 2-Hydroxy-2,4-pentadienoate. 2-Hydroxy-2,4-pentadienoate + Acetate <=> 2-Hydroxy-6-keto-2,4-heptadienoate + H2O (R05138, EC 3.7.1.25). Catalysed by 2-hydroxy-6-oxohepta-2,4-dienoate hydrolase: PQV96_18715.
* 2-Hydroxy-5-carboxymethylmuconate semialdehyde => 5-Carboxymethyl-2-hydroxymuconate. 2-Hydroxy-5-carboxymethylmuconate semialdehyde + NADP+ + H2O <=> 5-Carboxymethyl-2-hydroxymuconate + NADPH + H+ (R04419, EC 1.1.1.312). Catalysed by 2-hydroxy-4-carboxymuconate semialdehyde hemiacetal dehydrogenase: PQV96_01130.
* Phenol => 4-Hydroxybenzoate. 4-Hydroxybenzoate <=> Phenol + CO2 (R01238, EC 4.1.1.61). Catalysed by flavin prenyltransferase: PQV96_00655.
* Cyclohexanol => Cyclohexanone. Cyclohexanone + NADH + H+ <=> Cyclohexanol + NAD+ (R02229, EC 1.1.1.163). Catalysed by cyclopentanol dehydrogenase: PQV96_11850.
* Cyclohexanone => epsilon-Caprolactone. Cyclohexanone + Oxygen + NADPH + H+ <=> epsilon-Caprolactone + NADP+ + H2O (R02231, EC 1.14.13.22). Catalysed by cyclohexanone monooxygenase: PQV96_11845.
* epsilon-Caprolactone => 6-Hydroxyhexanoic acid. epsilon-Caprolactone + H2O <=> 6-Hydroxyhexanoic acid (R03751, EC 3.1.1.83). Catalysed by epsilon-lactone hydrolase: PQV96_11840.
* 6-Hydroxyhexanoic acid => Adipate semialdehyde. 6-Hydroxyhexanoic acid + NAD+ <=> Adipate semialdehyde + NADH + H+ (R05283, EC 1.1.1.258). Catalysed by 6-hydroxyhexanoate dehydrogenase: PQV96_11860.
* Styrene-cis-2,3-dihydrodiol => 3-Vinylcatechol. Styrene-cis-2,3-dihydrodiol + NAD+ <=> 3-Vinylcatechol + NADH + H+ (R05354, EC 1.3.1.19). Catalysed by cis-1,2-dihydrobenzene-1,2-diol/chlorobenzene dihydrodiol dehydrogenase: bphB.
* 1,4-Dichlorobenzene => 3,6-Dichloro-cis-1,2-dihydroxycyclohexa-3,5-diene. 1,4-Dichlorobenzene + Oxygen + NADH + H+ <=> 3,6-Dichloro-cis-1,2-dihydroxycyclohexa-3,5-diene + NAD+ (R05429, EC 1.14.12.26). Catalysed by benzene/toluene/chlorobenzene dioxygenase subunit alpha: PQV96_18710; benzene/toluene/chlorobenzene dioxygenase subunit beta: PQV96_18705; benzene/toluene/chlorobenzene dioxygenase ferredoxin component: PQV96_18700; benzene/toluene/chlorobenzene dioxygenase ferredoxin reductase component: PQV96_18695.
* 3,6-Dichloro-cis-1,2-dihydroxycyclohexa-3,5-diene => 3,6-Dichlorocatechol. 3,6-Dichloro-cis-1,2-dihydroxycyclohexa-3,5-diene + NAD+ <=> 3,6-Dichlorocatechol + NADH + H+ (R05397, EC 1.3.1.119). Catalysed by cis-1,2-dihydrobenzene-1,2-diol/chlorobenzene dihydrodiol dehydrogenase: bphB.
* (4R,7R)-4-Isopropenyl-7-methyl-2-oxo-oxepanone => (3R)-6-Hydroxy-3-isopropenyl-heptanoate. (4R,7R)-4-Isopropenyl-7-methyl-2-oxo-oxepanone + H2O <=> (3R)-6-Hydroxy-3-isopropenyl-heptanoate (R06390, EC 3.1.1.83). Catalysed by epsilon-lactone hydrolase: PQV96_11840.
* Phenylpropanoate => cis-3-(Carboxy-ethyl)-3,5-cyclo-hexadiene-1,2-diol. Phenylpropanoate + Oxygen + NADH + H+ <=> cis-3-(Carboxy-ethyl)-3,5-cyclo-hexadiene-1,2-diol + NAD+ (R06782, EC 1.14.12.19). Catalysed by 3-phenylpropionate/trans-cinnamate dioxygenase ferredoxin reductase component: PQV96_06870.
* 1,2,4-Trichlorobenzene => 3,4,6-Trichloro-cis-1,2-dihydroxycyclohexa-3,5-diene. 1,2,4-Trichlorobenzene + NADH + H+ + Oxygen <=> 3,4,6-Trichloro-cis-1,2-dihydroxycyclohexa-3,5-diene + NAD+ (R06831, EC 1.14.12.26). Catalysed by benzene/toluene/chlorobenzene dioxygenase subunit alpha: PQV96_18710; benzene/toluene/chlorobenzene dioxygenase subunit beta: PQV96_18705; benzene/toluene/chlorobenzene dioxygenase ferredoxin component: PQV96_18700; benzene/toluene/chlorobenzene dioxygenase ferredoxin reductase component: PQV96_18695.
* 3,4,6-Trichloro-cis-1,2-dihydroxycyclohexa-3,5-diene => 3,4,6-Trichlorocatechol. 3,4,6-Trichloro-cis-1,2-dihydroxycyclohexa-3,5-diene + NAD+ <=> 3,4,6-Trichlorocatechol + NADH + H+ (R06832, EC 1.3.1.119). Catalysed by cis-1,2-dihydrobenzene-1,2-diol/chlorobenzene dihydrodiol dehydrogenase: bphB.
* Chlorobenzene => 3-Chloro-cis-1,2-dihydroxycyclohexa-3,5-diene. Chlorobenzene + Oxygen + NADH + H+ <=> 3-Chloro-cis-1,2-dihydroxycyclohexa-3,5-diene + NAD+ (R06856, EC 1.14.12.26). Catalysed by benzene/toluene/chlorobenzene dioxygenase subunit alpha: PQV96_18710; benzene/toluene/chlorobenzene dioxygenase subunit beta: PQV96_18705; benzene/toluene/chlorobenzene dioxygenase ferredoxin component: PQV96_18700; benzene/toluene/chlorobenzene dioxygenase ferredoxin reductase component: PQV96_18695.
* 3-Chloro-cis-1,2-dihydroxycyclohexa-3,5-diene => 3-Chlorocatechol. 3-Chloro-cis-1,2-dihydroxycyclohexa-3,5-diene + NAD+ <=> 3-Chlorocatechol + NADH + H+ (R06857, EC 1.3.1.119). Catalysed by cis-1,2-dihydrobenzene-1,2-diol/chlorobenzene dihydrodiol dehydrogenase: bphB.
* 1-Hydroxymethylnaphthalene => 1-Naphthaldehyde. 1-Hydroxymethylnaphthalene + NAD+ <=> 1-Naphthaldehyde + NADH + H+ (R06917, EC 1.1.1.1). Catalysed by S-(hydroxymethyl)glutathione dehydrogenase / alcohol dehydrogenase: PQV96_12495; alcohol dehydrogenase, propanol-preferring: PQV96_11860; alcohol dehydrogenase: yiaY (PQV96_00545).
* (2-Naphthyl)methanol => 2-Naphthaldehyde. (2-Naphthyl)methanol + NAD+ <=> 2-Naphthaldehyde + NADH + H+ (R06927, EC 1.1.1.1). Catalysed by S-(hydroxymethyl)glutathione dehydrogenase / alcohol dehydrogenase: PQV96_12495; alcohol dehydrogenase, propanol-preferring: PQV96_11860; alcohol dehydrogenase: yiaY.

Name of this pathway: Degradation of aromatic compounds - Acidovorax temperans
KEGG pathway atem01220
Class: Pathway map

## Modules complete in this genome
* Benzene/toluene degradation, benzene => catechol / toluene => 3-methylcatechol (M00547)
